GCA_000018045.1 (dienerlab/2026_strain_course): L-carnitine degradation I
Organism: an organism or community that the file does not name
3 reactions and 6 genes.

1. Carnitine/butyrobetaine antiporter (periplasm) (rxn08263_c0)
   gamma-butyrobetaine [cytosol] + Carnitine [extracellular space] <-> Carnitine [cytosol] + gamma-butyrobetaine [extracellular space]
   Genes: CP000822_1_2134 or CP000822_1_2782
   MetaNetX MNXR96908

2. L-carnitine hydro-lyase [4-(trimethylammonio)but-2-enoate-forming] (rxn01410_c0), EC 2.8.3.21
   Carnitine <-> H2O + 4-(Trimethylammonio)but-2-enoate  (cytosol)
   Genes: CP000822_1_2784

3. 1-hydroxyphenazine synthase (rxn13787_c0), EC 4.1.3.34
   H+ + O2 + NADH + phenazine-1-carboxylic acid <-> H2O + CO2 + NAD + 1-hydroxyphenazine  (cytosol)
   Genes: (CP000822_1_2099 and CP000822_1_2100) or CP000822_1_2783
   KEGG R11578; MetaNetX MNXR114870

Genes: CP000822_1_2784, CP000822_1_2134, CP000822_1_2782, CP000822_1_2099, CP000822_1_2100, CP000822_1_2783